Path2Models BMID000000141295: Nicotinate and nicotinamide metabolism
Organism: Clostridium phytofermentans (strain ATCC 700394 / DSM 18823 / ISDg)
19 reactions and 20 genes.
The model assigns no subsystems; reactions are grouped by the KEGG pathway of their KEGG reaction, so a group may be only a fragment of its pathway. Arrows are two-way because the pipeline did not curate directions.

1. L-aspartate:NADP+ oxidoreductase (deaminating), EC 1.4.1.21
   H(+) + H(+) + Iminoaspartate + NADPH <-> L-aspartate(1-) + NADP(+)  (intracellular)
   Genes: Cphy_2124
   KEGG R07407

2. L-aspartate:NAD+ oxidoreductase (deaminating), EC 1.4.1.21
   H(+) + H(+) + NADH(2-) + Iminoaspartate <-> L-aspartate(1-) + NAD(+)  (intracellular)
   Genes: Cphy_2124
   KEGG R07410

3. L-aspartate:oxygen oxidoreductase, EC 1.4.3.16
   H(+) + hydrogen peroxide + Iminoaspartate <-> dioxygen + L-aspartate(1-)  (intracellular)
   Genes: Cphy_2124 or MetaCyc_GHCL_3356_MONOMER
   KEGG R00481

4. Deamido-NAD+:L-glutamine amido-ligase (AMP-forming), EC 6.3.1.5, 6.3.5.1
   H2O + ATP + deamido-NAD(2-) + L-glutamine zwitterion <-> H(+) + diphosphate(3-) + AMP + NAD(+) + L-glutamate  (intracellular)
   Genes: Cphy_3426 or MetaCyc_GHCL_3495_MONOMER
   KEGG R00257

5. NAD+ phosphohydrolase, EC 3.6.1.22, 3.6.1.9, 6.5.1.2
   H2O + NAD(+) <-> 2 H(+) + AMP + beta-nicotinamide D-ribonucleotide  (intracellular)
   Genes: Cphy_1137 or MetaCyc_GHCL_1178_MONOMER
   KEGG R00103

6. ATP:nicotinamide-nucleotide adenylyltransferase, EC 2.7.7.1, 2.7.7.18
   H(+) + ATP + beta-nicotinamide D-ribonucleotide <-> diphosphate(3-) + NAD(+)  (intracellular)
   Genes: Cphy_2546
   KEGG R00137

7. ATP:NAD+ 2'-phosphotransferase, EC 2.7.1.23
   H(+) + NADP(+) + ADP <-> ATP + NAD(+)  (intracellular)
   Genes: Cphy_2509 or MetaCyc_GHCL_2549_MONOMER
   KEGG R00104

8. deamido-NAD+:ammonia ligase (AMP-forming), EC 6.3.1.5, 6.3.5.1
   H(+) + diphosphate(3-) + AMP + NAD(+) <-> NH4(+) + ATP + deamido-NAD(2-)  (intracellular)
   Genes: Cphy_3426 or MetaCyc_GHCL_3495_MONOMER
   KEGG R00189

9. Deamino-NAD+ nucleotidohydrolase, EC 3.6.1.22, 3.6.1.9
   H2O + deamido-NAD(2-) <-> 2 H(+) + AMP + nicotinate beta-D-ribonucleotide  (intracellular)
   Genes: Cphy_1137
   KEGG R03004

10. Nicotinate D-ribonucleotide phosphohydrolase, EC 3.1.3.5
   nicotinate beta-D-ribonucleotide + H2O <-> beta-D-ribosylnicotinate + phosphate  (intracellular)
   Genes: Cphy_0261 or Cphy_1981
   KEGG R03346

11. Nicotinate D-ribonucleoside:orthophosphate ribosyltransferase, EC 2.4.2.1
   H(+) + nicotinate + alpha-D-ribose 1-phosphate(2-) <-> beta-D-ribosylnicotinate + phosphate  (intracellular)
   Genes: Cphy_0606 or Cphy_0752 or Cphy_2032
   KEGG R02295

12. ATP:nicotinamide-nucleotide adenylyltransferase, EC 2.7.7.1, 2.7.7.18
   H(+) + nicotinate beta-D-ribonucleotide + ATP <-> diphosphate(3-) + deamido-NAD(2-)  (intracellular)
   Genes: Cphy_2546 or MetaCyc_GHCL_2586_MONOMER
   KEGG R03005

13. Nicotinate D-ribonucleotide:diphosphate phosphoribosyltransferase, EC 2.4.2.11
   H(+) + nicotinate + 5-phosphoribosyl diphosphate <-> diphosphate(3-) + nicotinate beta-D-ribonucleotide  (intracellular)
   Genes: Cphy_3836 or MetaCyc_GHCL_3908_MONOMER
   KEGG R01724

14. Nicotinate-nucleotide:pyrophosphate phosphoribosyltransferase (carboxylating), EC 2.4.2.19
   2 H(+) + 5-phosphoribosyl diphosphate + quinolinate(2-) <-> diphosphate(3-) + CO(2) + nicotinate beta-D-ribonucleotide  (intracellular)
   KEGG R03348

15. NADPH:NAD+ oxidoreductase, EC 1.6.1.1, 1.6.1.2
   NADPH + NAD(+) <-> NADH(2-) + NADP(+)  (intracellular)
   Genes: Cphy_2509
   KEGG R00112

16. NADP+ 2'-phosphohydrolase, EC 3.1.3.-
   H2O + NADP(+) <-> NAD(+) + phosphate  (intracellular)
   KEGG R00118

17. Nicotinamide ribonucleotide phosphohydrolase, EC 3.1.3.5
   H2O + beta-nicotinamide D-ribonucleotide <-> beta-nicotinamide D-riboside + phosphate  (intracellular)
   Genes: Cphy_0261 or Cphy_1981 or MetaCyc_GHCL_1494_MONOMER or MetaCyc_GHCL_282_MONOMER or MetaCyc_GHCL_2022_MONOMER
   KEGG R02323

18. N-Ribosylnicotinamide:orthophosphate ribosyltransferase, EC 2.4.2.1
   H(+) + nicotinamide + alpha-D-ribose 1-phosphate(2-) <-> beta-nicotinamide D-riboside + phosphate  (intracellular)
   Genes: Cphy_0606 or Cphy_0752 or Cphy_2032
   KEGG R02294

19. glycerone phosphate:iminosuccinate alkyltransferase (cyclizing), EC 2.5.1.72
   Iminoaspartate + glycerone phosphate <-> 2 H2O + quinolinate(2-) + phosphate  (intracellular)
   KEGG R04292